SRR9220353.asm1 (Gibbons-Lab/2021_microbiome_course_data): Alternate Carbon and Nitrogen source, Amines and Polyamines Metabolism
Organism: an organism or community that the file does not name
11 reactions and 9 genes.
The model file names no subsystems; reactions are grouped by the subsystem or pathway that their identifiers have in BiGG, VMH, KEGG or MetaCyc, so a group may be only a fragment of its pathway.

1. Betaine-aldehyde dehydrogenase, EC 1.2.1.8
   Betaine aldehyde + H2O + NADP+ => Glycine betaine + 2 H+ + NADPH  (cytosol)
   Genes: k141_146_172
   Rhea 30067, 30068; KEGG R02566; MetaNetX MNXR96238

2. Glycine betaine demethylase
   Glycine betaine + H2O + O2 => N,N-Dimethylglycine + Formaldehyde + Hydrogen peroxide  (cytosol)
   Genes: k141_51_177

3. Dimethylglycine dehydrogenase
   N,N-Dimethylglycine + H2O + NAD+ <=> Formaldehyde + H+ + NADH + Sarcosine  (cytosol)

4. Sarcosine oxidase  tetrahydrofolate dependent
   O2 + Sarcosine + 5,6,7,8-Tetrahydrofolate => Glycine + Hydrogen peroxide + 5,10-Methylenetetrahydrofolate  (cytosol)
   Genes: k141_111_984

5. CHOLINE-SULFATASE-RXN, EC 3.1.6.6
   Choline sulfate + H2O => Choline + H+ + Sulfate  (cytosol)
   Genes: k141_23_99
   Rhea 20820, 20821; KEGG R01028; MetaNetX MNXR96704

6. Creatinase
   Creatine cytosol + H2O => Sarcosine + Urea  (cytosol)
   Genes: k141_40_91

7. Carnitine 3 dehydrogenase
   L-Carnitine + NAD+ => 3 dehydrocarnitine + H+ + NADH  (cytosol)

8. 3 oxoacid CoA transferase  Succinyl CoA dehydrocarnitine
   3 dehydrocarnitine + Succinyl-CoA => 3 dehydrocarnitine coenzyme A + Succinate  (cytosol)
   Genes: k141_102_11 and k141_102_12

9. Glycine betaine CoA C acetyltransferase
   CoA + 3 dehydrocarnitine coenzyme A <=> Acetyl-CoA + Glycine betaine coenzyme A  (cytosol)
   Genes: k141_40_47

10. Glycine betaine CoA thioesterase
   Glycine betaine coenzyme A + H2O => CoA + Glycine betaine + H+  (cytosol)

11. Gamma glutamyl gamma aminobutyric acid dehydrogenase
   Gamma-glutamyl-gamma-butyraldehyde + H2O + NAD+ <=> Gamma-glutamyl-gamma aminobutyric acid + 2 H+ + NADH  (cytosol)
   Genes: k141_42_73